One subsystem of model_Lplantarum (BioSystemsUM/merlinv4_paper), a genome-scale metabolic model of Lactiplantibacillus plantarum WCFS1: 17 reactions and 21 genes.

- NADP+ + L-Homoserine ⇌ H+ + L-Aspartate 4-semialdehyde + NADPH in the inside. L-Homoserine + NADP+ <=> L-Aspartate 4-semialdehyde + NADPH + H+ (EC 1.1.1.3), encoded by lp_2535 or lp_0571.
- NAD+ + L-Homoserine ⇌ H+ + L-Aspartate 4-semialdehyde + NADH in the inside. L-Homoserine + NAD+ <=> L-Aspartate 4-semialdehyde + NADH + H+ (EC 1.1.1.3), encoded by lp_2535 or lp_0571.
- NADP+ + L-Aspartate 4-semialdehyde + Orthophosphate ⇌ H+ + 4-Phospho-L-aspartate + NADPH in the inside. L-Aspartate 4-semialdehyde + Orthophosphate + NADP+ <=> 4-Phospho-L-aspartate + NADPH + H+ (EC 1.2.1.11), encoded by lp_2570 or lp_1346.
- L-Aspartate + ATP ⇌ ADP + 4-Phospho-L-aspartate in the inside. ATP + L-Aspartate <=> ADP + 4-Phospho-L-aspartate (EC 2.7.2.4), encoded by lp_0979 or lp_2308.
- 2-Phospho-D-glycerate ⇌ 3-Phospho-D-glycerate in the inside. 2-Phospho-D-glycerate <=> 3-Phospho-D-glycerate (EC 5.4.2.12, 5.4.2.11), encoded by lp_3170 or lp_0597.
- D-Glycerate + ATP ⇌ ADP + 3-Phospho-D-glycerate in the inside. ATP + D-Glycerate <=> ADP + 3-Phospho-D-glycerate (EC 2.7.1.31), encoded by lp_3266.
- NAD+ + 3-Phospho-D-glycerate ⇌ 3-Phosphonooxypyruvate + H+ + NADH in the inside. 3-Phospho-D-glycerate + NAD+ <=> 3-Phosphonooxypyruvate + NADH + H+ (EC 1.1.1.95), encoded by lp_0203.
- O-Phospho-L-serine + 2-Oxoglutarate ⇌ 3-Phosphonooxypyruvate + L-Glutamate in the inside. O-Phospho-L-serine + 2-Oxoglutarate <=> 3-Phosphonooxypyruvate + L-Glutamate (EC 2.6.1.52), encoded by lp_0204.
- Choline + NAD+ ⇌ H+ + Betaine aldehyde + NADH in the inside. Choline + NAD+ <=> Betaine aldehyde + NADH + H+ (EC 1.1.1.1), encoded by lp_0329 or lp_3662.
- Choline + NADP+ ⇌ H+ + Betaine aldehyde + NADPH in the inside. Choline + NADP+ <=> Betaine aldehyde + NADPH + H+ (EC 1.1.1.1), encoded by lp_0329 or lp_3662.
- Aminoacetone + CO2 ⇌ L-2-Amino-3-oxobutanoic acid in the inside. Aminoacetone + CO2 <=> L-2-Amino-3-oxobutanoic acid (EC 1.1.1.381), no gene assigned.
- ATP + L-Homoserine ⇌ ADP + O-Phospho-L-homoserine in the inside. ATP + L-Homoserine <=> ADP + O-Phospho-L-homoserine (EC 2.7.1.39), encoded by lp_0572.
- Dihydrolipoylprotein + NAD+ ⇌ H+ + NADH + Lipoylprotein in the inside. Dihydrolipoylprotein + NAD+ <=> Lipoylprotein + NADH + H+ (EC 1.8.1.4), encoded by lp_2151.
- Glycine + H2O + 5,10-Methylenetetrahydrofolate ⇌ L-Serine + Tetrahydrofolate in the inside. 5,10-Methylenetetrahydrofolate + Glycine + H2O <=> Tetrahydrofolate + L-Serine (EC 2.1.2.1), encoded by lp_2375.
- Indoleglycerol phosphate + L-Serine ⇌ H2O + L-Tryptophan + D-Glyceraldehyde 3-phosphate in the inside. L-Serine + Indoleglycerol phosphate <=> L-Tryptophan + D-Glyceraldehyde 3-phosphate + H2O (EC 4.2.1.20), encoded by lp_1657 or (lp_1658 and lp_1657).
- L-Serine ⇌ Ammonia + Pyruvate in the inside. L-Serine <=> Pyruvate + Ammonia (EC 4.3.1.19, 4.3.1.17), encoded by lp_0505 or lp_0506.
- D-Serine ⇌ Ammonia + Pyruvate in the inside. D-Serine <=> Pyruvate + Ammonia (EC 4.3.1.18), encoded by lp_2776.

Genes: lp_2535, lp_0571, lp_3170, lp_0597, lp_0329, lp_3662, lp_3266, lp_0572, lp_2151, lp_0203, lp_2570, lp_1346, lp_1657, lp_1658, lp_2375, lp_0505, lp_0506, lp_2776, lp_0204, lp_0979, lp_2308

Subsystem: Glycine, serine and threonine metabolism